Acarbose and validamycin biosynthesis - Listeria monocytogenes FSL R2-561
KEGG pathway lmg00525
Organism: Listeria monocytogenes FSL R2-561 (Prokaryotes > Bacteria > Bacilli > Listeria)
The steps and any description are KEGG's general ones. This genome's genes are matched to them by orthology.
Class: Metabolism > Biosynthesis of other secondary metabolites

[Reactions]
* D-Glucose 1-phosphate => dTDP-glucose. dTTP + D-Glucose 1-phosphate <=> Diphosphate + dTDP-glucose (R02328, EC 2.7.7.24). Catalysed by glucose-1-phosphate thymidylyltransferase: LMKG_01839.
* dTDP-glucose => dTDP-4-oxo-6-deoxy-D-glucose. dTDP-glucose <=> dTDP-4-oxo-6-deoxy-D-glucose + H2O (R06513, EC 4.2.1.46). Catalysed by dTDP-glucose 4,6-dehydratase: LMKG_01837.
